NT5044 (franciscozorrilla/melanie_screen_GEMs): Methylglyoxal Metabolism
Organism: an organism or community that the file does not name
4 reactions and 5 genes.
The model file names no subsystems; reactions are grouped by the subsystem or pathway that their identifiers have in BiGG, VMH, KEGG or MetaCyc, so a group may be only a fragment of its pathway.

reaction | equation | compartment | EC | gene rule | PMID
GLYOX: Hydroxyacylglutathione hydrolase | H2O + (R)-S-Lactoylglutathione -> Reduced glutathione + H+ + D-Lactate | cytosol | 3.1.2.6 | - | -
LCARR: Lacaldehyde reductase (R-propane-1,2-diol forming) | H+ + D-Lactaldehyde + Nicotinamide adenine dinucleotide - reduced <-> (R)-Propane-1,2-diol + Nicotinamide adenine dinucleotide | cytosol | 1.1.1.77 | - | -
MGSA: Methylglyoxal synthase | Dihydroxyacetone phosphate -> Methylglyoxal + Phosphate | cytosol | 4.2.3.3 | NC_017867_1_406 (can also be spontaneous) | -
ALR2: Aldose reductase (methylglyoxal) | H+ + Methylglyoxal + Nicotinamide adenine dinucleotide phosphate - reduced -> Acetol + Nicotinamide adenine dinucleotide phosphate | cytosol | 1.1.1.- | NC_017867_1_273 or NC_017867_1_40 or NC_017867_1_62 or NC_017867_1_660 | -